glycolysis II (from fructose 6-phosphate) in an organism or community that the file does not name
Subsystem of UTI89 (AuReMe/MeneVal), a genome-scale metabolic model of an organism or community that the file does not name. It holds 11 reactions and 23 genes.

1. enolase (2PGADEHYDRAT-RXN)
   2-phospho-D-glycerate <=> H2O + phosphoenolpyruvate  (cytosol)
   Genes: (UTI89_C1768) or (UTI89_C3148) or (UTI89_C4552)

2. pyruvate kinase I (PEPDEPHOS-RXN)
   H+ + phosphoenolpyruvate + ADP => pyruvate + ATP  (cytosol)
   Genes: (UTI89_C2058) or (UTI89_C1868)

3. phosphoenolpyruvate synthase (PEPSYNTH-RXN)
   H2O + ATP + pyruvate <=> 2 H+ + phosphate + phosphoenolpyruvate + AMP  (cytosol)
   Genes: UTI89_C1895

4. 2,3-bisphosphoglycerate-independent phosphoglycerate mutase (3PGAREARR-RXN)
   2-phospho-D-glycerate <=> 3-phospho-D-glycerate  (cytosol)
   Genes: (UTI89_C4157) or (UTI89_C0752) or (UTI89_C5168)

5. phosphoglycerate kinase (PHOSGLYPHOS-RXN)
   3-phospho-D-glycerate + ATP <=> 3-phospho-D-glyceroyl phosphate + ADP  (cytosol)
   Genes: UTI89_C3309

6. glyceraldehyde-3-phosphate dehydrogenase A (GAPOXNPHOSPHN-RXN)
   D-glyceraldehyde 3-phosphate + phosphate + NAD+ <=> H+ + 3-phospho-D-glyceroyl phosphate + NADH  (cytosol)
   Genes: (UTI89_C1638) or (UTI89_C1975)

7. probable phosphoglycerate mutase 2 (RXN-15513)
   2-phospho-D-glycerate <=> 3-phospho-D-glycerate  (cytosol)
   Genes: (UTI89_C4157) or (UTI89_C0752) or (UTI89_C5168)

8. 6-phosphofructokinase II (6PFRUCTPHOS-RXN)
   ATP + β-D-fructofuranose 6-phosphate => H+ + ADP + β-D-fructose 1,6-bisphosphate  (cytosol)
   Genes: (UTI89_C1916) or (UTI89_C4499)

9. hypothetical protein (F16ALDOLASE-RXN)
   β-D-fructose 1,6-bisphosphate <=> glycerone phosphate + D-glyceraldehyde 3-phosphate  (cytosol)
   Genes: (UTI89_C3308) or (UTI89_C2371) or (UTI89_C1969) or (UTI89_C4005) or (UTI89_C4203)

10. triosephosphate isomerase (TRIOSEPISOMERIZATION-RXN)
   D-glyceraldehyde 3-phosphate <=> glycerone phosphate  (cytosol)
   Genes: UTI89_C4503

11. fructose-1,6-bisphosphatase (F16BDEPHOS-RXN)
   β-D-fructose 1,6-bisphosphate + H2O => phosphate + β-D-fructofuranose 6-phosphate  (cytosol)
   Genes: (UTI89_C4836) or (UTI89_C4509) or (UTI89_C0764)

Genes: UTI89_C1768, UTI89_C3148, UTI89_C4552, UTI89_C4157, UTI89_C0752, UTI89_C5168, UTI89_C1916, UTI89_C4499, UTI89_C3308, UTI89_C2371, UTI89_C1969, UTI89_C4005, UTI89_C4203, UTI89_C4836, UTI89_C4509, UTI89_C0764, UTI89_C1638, UTI89_C1975, UTI89_C2058, UTI89_C1868, UTI89_C1895, UTI89_C3309, UTI89_C4503